Cardiolipin Biosynthesis CL(i-13:0/i-15:0/i-12:0/i-21:0) (SMP0057986, PW058911)

Organism: Homo sapiens
Category: Disease

Summary
Cardiolipin (CL) is an important component of the inner mitochondrial membrane where it constitutes about 20% of the total lipid composition. It is essential for the optimal function of numerous enzymes that are involved in mitochondrial energy metabolism. (Wikipedia) Cardiolipin biosynthesis occurs mainly in the mitochondria, but there also exists an alternative synthesis route for CDP-diacylglycerol that takes place in the endoplasmic reticulum. This second route may supplement this pathway. All membrane-localized enzymes are coloured dark green in the image. First, dihydroxyacetone phosphate (or glycerone phosphate) from glycolysis is used by the cytosolic enzyme glycerol-3-phosphate dehydrogenase [NAD(+)] to synthesize sn-glycerol 3-phosphate. Second, the mitochondrial outer membrane enzyme glycerol-3-phosphate acyltransferase esterifies an acyl-group to the sn-1 position of sn-glycerol 3-phosphate to form 1-acyl-sn-glycerol 3-phosphate (lysophosphatidic acid or LPA). Third, the enzyme 1-acyl-sn-glycerol-3-phosphate acyltransferase converts LPA into phosphatidic acid (PA or 1,2-diacyl-sn-glycerol 3-phosphate) by esterifying an acyl-group to the sn-2 position of the glycerol backbone. PA is then transferred to the inner mitochondrial membrane to continue cardiolipin synthesis. Fourth, magnesium-dependent phosphatidate cytidylyltransferase catalyzes the conversion of PA into CDP-diacylglycerol. Fifth, CDP-diacylglycerol--glycerol-3-phosphate 3-phosphatidyltransferase synthesizes phosphatidylglycerophosphate (PGP). Sixth, phosphatidylglycerophosphatase and protein-tyrosine phosphatase dephosphorylates PGP to form phosphatidylglycerol (PG). Last, cardiolipin synthase catalyzes the synthesis of cardiolipin by transferring a phosphatidyl group from a second CDP-diacylglycerol to PG. It requires a divalent metal cation cofactor. Newly synthesized cardiolipins undergo remodeling, a process carried out by the enzyme tafazzin. A mutated tafazzin gene disrupts this post-synthetic remodeling and causes Barth syndrome (BTHS), an X-linked human disease (PMID: 16973164). BTHS patients seem to lack acyl specificity and consequently, many potential cardiolipin species can exist (PMID: 16226238).

Proteins
Phosphatidate cytidylyltransferase 2 (CDS2, O95674); Cardiolipin synthase (CRLS1, Q9UJA2); CDP-diacylglycerol--glycerol-3-phosphate 3-phosphatidyltransferase, mitochondrial (PGS1, Q32NB8); Glycerol-3-phosphate acyltransferase 1, mitochondrial (GPAM, Q9HCL2); Glycerol-3-phosphate dehydrogenase [NAD(+)], cytoplasmic (GPD1, P21695); Phosphatidylglycerophosphatase and protein-tyrosine phosphatase 1 (PTPMT1, Q8WUK0); 1-acyl-sn-glycerol-3-phosphate acyltransferase epsilon (AGPAT5, Q9NUQ2)

Metabolites
CDP-DG(i-12:0/i-21:0); CDP-DG(i-13:0/i-15:0); CL(i-13:0/i-15:0/i-12:0/i-21:0); Coenzyme A; Cytidine monophosphate; Cytidine triphosphate; Dihydroxyacetone phosphate; Glycerol 3-phosphate; Hydrogen Ion; Isopentadecanoyl-CoA; Isotridecanoyl-CoA; LPA(i-13:0/0:0); NAD; NADH; PA(i-13:0/i-15:0); PG(i-13:0/i-15:0); PGP(i-13:0/i-15:0); Phosphate; Pyrophosphate; Water

Steps
1. NADH + Dihydroxyacetone phosphate + Hydrogen Ion => NAD + Glycerol 3-phosphate; catalyst: Glycerol-3-phosphate dehydrogenase [NAD(+)], cytoplasmic (GPD1)
2. Isotridecanoyl-CoA + Glycerol 3-phosphate => Coenzyme A + LPA(i-13:0/0:0); catalyst: Glycerol-3-phosphate acyltransferase 1, mitochondrial (GPAM)
3. LPA(i-13:0/0:0) + Isopentadecanoyl-CoA => Coenzyme A + PA(i-13:0/i-15:0); catalyst: 1-acyl-sn-glycerol-3-phosphate acyltransferase epsilon (AGPAT5)
4. PA(i-13:0/i-15:0) + Cytidine triphosphate => CDP-DG(i-13:0/i-15:0) + Pyrophosphate; catalyst: Phosphatidate cytidylyltransferase 2 (CDS2); EC 2.7.7.41
5. CDP-DG(i-13:0/i-15:0) + Glycerol 3-phosphate => Cytidine monophosphate + PGP(i-13:0/i-15:0); catalyst: CDP-diacylglycerol--glycerol-3-phosphate 3-phosphatidyltransferase, mitochondrial (PGS1); EC 2.7.8.5
6. Water + PGP(i-13:0/i-15:0) => PG(i-13:0/i-15:0) + Phosphate; catalyst: Phosphatidylglycerophosphatase and protein-tyrosine phosphatase 1 (PTPMT1)
7. PG(i-13:0/i-15:0) + CDP-DG(i-12:0/i-21:0) => Cytidine monophosphate + CL(i-13:0/i-15:0/i-12:0/i-21:0); catalyst: Cardiolipin synthase (CRLS1)

Linked pathways
Glycolysis via Dihydroxyacetone phosphate

References
PMID 16678169, PMID 21173190, PMID 22409430, PMID 18238778, PMID 16460752, PMID 24549054, PMID 7772607, PMID 14702039, PMID 17974005